One subsystem of Path2Models BMID000000141948, a genome-scale metabolic model of Methylovorus sp. (strain SIP3-4): 2 reactions and 2 genes.
The model assigns no subsystems; reactions are grouped by the KEGG pathway of their KEGG reaction, so a group may be only a fragment of its pathway. Arrows are two-way because the pipeline did not curate directions.

- H(+) + NADH(2-) + acetyl-CoA(4-) <=> CoA + acetaldehyde + NAD(+) in the intracellular. acetaldehyde:NAD+ oxidoreductase (CoA-acetylating) (EC 1.2.1.10), encoded by MetaCyc_GHXQ_120_MONOMER.
- (3E)-2-oxohex-3-enedioate <=> (3E)-2-oxohex-3-enedioate in the intracellular. R03966 (EC 5.3.2.-, 5.3.2.6), encoded by Msip34_1004.

Subsystem: Dioxin degradation